sucrose degradation V (sucrose alpha-glucosidase) in an organism or community that the file does not name
Subsystem of bin.2 (chinnyy/Gapseq_sponge_MAGs), a genome-scale metabolic model of an organism or community that the file does not name. It holds 4 reactions and 1 gene.
The model file names no subsystems; reactions are grouped by the subsystem or pathway that their identifiers have in BiGG, VMH, KEGG or MetaCyc, so a group may be only a fragment of its pathway.

reaction | equation | compartment | EC | gene rule | PMID
rxn00786_c0: D-fructose-1,6-bisphosphate D-glyceraldehyde-3-phosphate-lyase (glycerone-phosphate-forming) | D-fructose-1,6-bisphosphate ⇌ Glycerone-phosphate + Glyceraldehyde3-phosphate | cytosol | 4.1.2.13, 4.1.2.7 | contig_16_1488270_1489250 | -
rxn01334_c0: Sedoheptulose 1,7-bisphosphate D-glyceraldehyde-3-phosphate-lyase | Sedoheptulose 1,7-bisphosphate ⇌ Glycerone-phosphate + D-Erythrose4-phosphate | cytosol | 4.1.2.13, 4.1.2.7 | contig_16_1488270_1489250 | -
rxn01870_c0: D-Fructose 1-phosphate D-glyceraldehyde-3-phosphate-lyase | D-fructose-1-phosphate ⇌ Glycerone-phosphate + D-Glyceraldehyde | cytosol | 4.1.2.13, 4.1.2.7 | contig_16_1488270_1489250 | -
rxn15116_c0: beta-D-fructose-1,6-bisphosphate D-glyceraldehyde-3-phosphate-lyase (glycerone-phosphate-forming) | 1,6-di-O-phosphonato-beta-D-fructofuranose ⇌ Glycerone-phosphate + Glyceraldehyde3-phosphate | cytosol | 4.1.2.13, 4.1.2.7 | contig_16_1488270_1489250 | -